One subsystem of E. coli iJR904 (bioasp/meneco-pp), a genome-scale metabolic model of an organism or community that the file does not name: 171 reactions.
The model file names no subsystems; reactions are grouped by the subsystem or pathway that their identifiers have in BiGG, VMH, KEGG or MetaCyc, so a group may be only a fragment of its pathway.

1. Acyl-carrier protein synthase, EC 2.7.8.7
   Apoprotein + CoA -> H+ + ACP + Adenosine 3',5'-bisphosphate  (cytosol)

2. 4-amino-4-deoxychorismate synthase, EC 2.6.1.85
   Chorismate + gln-L -> glu-L + 4-amino-4-deoxychorismate  (cytosol)

3. 4-aminobenzoate synthase, EC 4.1.3.38
   4-amino-4-deoxychorismate -> Pyruvate + H+ + 4-Aminobenzoate  (cytosol)

4. Dihydropteroate synthase, EC 2.5.1.15
   4-Aminobenzoate + 6-hydroxymethyl-dihydropterin pyrophosphate -> Diphosphate + Dihydropteroate  (cytosol)

5. Dihydrofolate synthase, EC 6.3.2.12, 6.3.2.17
   ATP C10H12N5O13P3 + Dihydropteroate + glu-L -> ADP C10H12N5O10P2 + H+ + 7,8-Dihydrofolate + Phosphate  (cytosol)

6. Dihydrofolate reductase, EC 1.5.1.3
   7,8-Dihydrofolate + H+ + NADPH <-> NADP+ + 5,6,7,8-Tetrahydrofolate  (cytosol)

7. Gamma-glutamylcysteine synthetase, EC 6.3.2.2
   ATP C10H12N5O13P3 + cys-L + glu-L -> ADP C10H12N5O10P2 + H+ + Gamma-L-Glutamyl-L-cysteine + Phosphate  (cytosol)

8. Glutamyl-tRNA synthetase, EC 6.1.1, 6.1.1.17, 6.1.1.24
   ATP C10H12N5O13P3 + glu-L + TRNA (Glu) -> Diphosphate + AMP C10H12N5O7P + L-Glutamyl-tRNA(Glu)  (cytosol)

9. Glutamyl-tRNA reductase, EC 1.2.1.70
   L-Glutamyl-tRNA(Glu) + H+ + NADPH -> L-Glutamate 1-semialdehyde + NADP+ + TRNA (Glu)  (cytosol)

10. Glutamate-1-semialdehyde aminotransferase, EC 5.4.3.8
   L-Glutamate 1-semialdehyde <-> 5-Amino-4-oxopentanoate  (cytosol)

11. Porphobilinogen synthase, EC 4.2.1.24
   2 5-Amino-4-oxopentanoate -> H+ + 2 H2O + Porphobilinogen  (cytosol)

12. O-Phospho-4-hydroxy-L-threonine:2-oxoglutarate aminotransferase, EC 2.6.1.52
   glu-L + 2-Oxo-3-hydroxy-4-phosphobutanoate <-> 2-Oxoglutarate + O-Phospho-4-hydroxy-L-threonine  (cytosol)

13. 2-succinyl-5-enolpyruvyl-6-hydroxy-3-cyclohexene-1-carboxylate synthase, EC 2.2.1.9
   2-Oxoglutarate + H+ + Isochorismate -> CO2 + 2-succinyl-5-enolpyruvyl-6-hydroxy-3-cyclohexene-1-carboxylate  (cytosol)

14. 2-succinyl-6-hydroxy-2,4-cyclohexadiene 1-carboxylate synthase, EC 4.2.99.20
   2-succinyl-5-enolpyruvyl-6-hydroxy-3-cyclohexene-1-carboxylate -> Pyruvate + 2-Succinyl-6-hydroxy-2,4-cyclohexadiene-1-carboxylate  (cytosol)

15. O-succinylbenzoate-CoA synthase, EC 4.2.1.113
   2-Succinyl-6-hydroxy-2,4-cyclohexadiene-1-carboxylate -> O-Succinylbenzoate + H2O  (cytosol)

16. O-succinylbenzoate-CoA ligase, EC 6.2.1.26
   ATP C10H12N5O13P3 + CoA + O-Succinylbenzoate -> O-Succinylbenzoyl-CoA + Diphosphate + AMP C10H12N5O7P  (cytosol)

17. 1,4-dihydroxy-2-napthoyl-CoA synthase
   H+ + O-Succinylbenzoyl-CoA -> H2O + 1,4-dihydroxy-2-napthoyl-CoA  (cytosol)

18. 1,4-dihydroxy-2-napthoyl-CoA thioesterase
   1,4-dihydroxy-2-napthoyl-CoA + H2O -> H+ + 1,4-Dihydroxy-2-naphthoate + CoA  (cytosol)

19. 1,4-dihydroxy-2-naphthoate octaprenyltransferase, EC 2.5.1.74
   1,4-Dihydroxy-2-naphthoate + H+ + All-trans-Octaprenyl diphosphate -> CO2 + 2-Demethylmenaquinol 8 + Diphosphate  (cytosol)

20. 4-Hydroxy-L-threonine synthase, EC 4.2.3, 4.2.3.1
   H2O + O-Phospho-4-hydroxy-L-threonine -> 4-Hydroxy-L-threonine + Phosphate  (cytosol)

21. Pyridoxine 5'-phosphate synthase
   1-deoxy-D-xylulose 5-phosphate + NAD+ + O-Phospho-4-hydroxy-L-threonine -> CO2 + H+ + 2 H2O + Phosphate + Pyridoxine 5'-phosphate + NADH  (cytosol)

22. Pyridoxine 5'-phosphate oxidase (anaerboic
   NAD+ + Pyridoxine 5'-phosphate -> H+ + Pyridoxal 5'-phosphate + NADH  (cytosol)

23. D-alanine transaminase
   ala-D + Pyridoxal 5'-phosphate -> Pyruvate + Pyridoxamine 5'-phosphate  (cytosol)

24. Hypothetical enyme, EC 3.1.3.74
   H2O + Pyridoxamine 5'-phosphate -> Pyridoxamine + Phosphate  (cytosol)

25. Alanine transaminase
   ala-L + Pyridoxal 5'-phosphate -> Pyruvate + Pyridoxamine 5'-phosphate  (cytosol)

26. Pyridoxine 5'-phosphate oxidase, EC 1.4.3.5
   O2 + Pyridoxine 5'-phosphate -> Hydrogen peroxide + Pyridoxal 5'-phosphate  (cytosol)

27. 4-amino-2-methyl-5-phosphomethylpyrimidine synthetase
   5-amino-1-(5-phospho-D-ribosyl)imidazole + H2O + NAD+ -> 3 H+ + 4-Amino-2-methyl-5-phosphomethylpyrimidine + 2 Formate + NADH  (cytosol)

28. Phosphomethylpyrimidine kinase, EC 2.7.4.7
   4-Amino-2-methyl-5-phosphomethylpyrimidine + ATP C10H12N5O13P3 -> ADP C10H12N5O10P2 + 2-Methyl-4-amino-5-hydroxymethylpyrimidine diphosphate  (cytosol)

29. Thiamine-phosphate diphosphorylase, EC 2.5.1.3
   2-Methyl-4-amino-5-hydroxymethylpyrimidine diphosphate + 4-Methyl-5-(2-phosphoethyl)-thiazole + H+ -> Thiamin monophosphate + Diphosphate  (cytosol)

30. Thiamine-phosphate kinase, EC 2.7.4.16
   ATP C10H12N5O13P3 + Thiamin monophosphate -> ADP C10H12N5O10P2 + Thiamine diphosphate  (cytosol)

31. Thiamin pyrophosphatase, EC 3.6.1, 3.6.1.-, 3.6.1.15
   H2O + Thiamine diphosphate -> H+ + Thiamin monophosphate + Phosphate  (cytosol)

32. ThDP adenylyl transferase, EC 2.7.7
   ADP C10H12N5O10P2 + H+ + Thiamine diphosphate -> Adenosine thiamine triphosphate + Phosphate  (cytosol)

33. Aspartate 1-decarboxylase, EC 4.1.1.11, 4.1.1.15
   asp-L + H+ -> CO2 + ala-B  (cytosol)

34. L-aspartate oxidase
   asp-L + Ubiquinone-8 -> H+ + Iminoaspartate + Ubiquinol-8  (cytosol)

35. Quinolinate synthase, EC 2.5.1.72
   Dihydroxyacetone phosphate + Iminoaspartate -> 2 H2O + Quinolinate + Phosphate  (cytosol)

36. Nicotinate-nucleotide diphosphorylase (carboxylating), EC 2.4.2.19
   2 H+ + 5-Phospho-alpha-D-ribose 1-diphosphate + Quinolinate -> CO2 + Diphosphate + Nicotinate D-ribonucleotide  (cytosol)

37. L-aspartate oxidase
   asp-L + Menaquinone 8 -> H+ + Menaquinol 8 + Iminoaspartate  (cytosol)

38. L-aspartate oxidase, EC 1.5.99
   asp-L + Fumarate -> Succinate + H+ + Iminoaspartate  (cytosol)

39. Bis-molybdopterin guanine dinucleotide synthase
   Bis-molybdopterin mono-guanine dinucleotide + GTP C10H12N5O14P3 + H+ -> Bis-molybdopterin guanine dinucleotide + Diphosphate  (cytosol)

40. Biotin sulfoxide reductase
   D-biotin d-sulfoxide + H+ + NADH -> H2O + Biotin + NAD+  (cytosol)

41. Cobinamide adenyltransferase, EC 2.5.1.17
   ATP C10H12N5O13P3 + Cobinamide + H+ <-> Adenosyl cobinamide + Inorganic triphosphate  (cytosol)

42. Adenosyl cobinamide kinase, EC 2.7.1.156
   Adenosyl cobinamide + ATP C10H12N5O13P3 -> ADP C10H12N5O10P2 + H+ + Adenosyl cobinamide phosphate  (cytosol)

43. Adenosyl cobinamide phosphate guanyltransferase, EC 2.7.7.62
   Adenosyl cobinamide phosphate + GTP C10H12N5O14P3 + H+ -> Adenosine-GDP-cobinamide + Diphosphate  (cytosol)

44. Cob(I)alamin adenosyltransferase, EC 2.5.1.17
   ATP C10H12N5O13P3 + Cob(I)alamin + H+ <-> Adenosylcobalamin + Inorganic triphosphate  (cytosol)

45. 7-cyano-7-carbaguanine synthase, EC 6.3.4.20
   ATP C10H12N5O13P3 + 7-deaza-7-carboxyguanine + Ammonium -> ADP C10H12N5O10P2 + H+ + 7-cyano-7-carbaguanine + H2O + Phosphate  (cytosol)

46. 7-cyano-7-deazaguanine reductase, EC 1.7.1.13
   3 H+ + 2 NADPH + 7-cyano-7-carbaguanine -> 2 NADP+ + 7-aminomethyl-7-deazaguanine  (cytosol)

47. Cyclic pyranopterin monophosphate synthase, EC 4.1.99.18
   GTP C10H12N5O14P3 + H2O -> Diphosphate + Cyclic pyranopterin monophosphate  (cytosol)

48. Molybdopterin synthase
   Cyclic pyranopterin monophosphate + Copper + 2 MoaD Protein with thiocarboxylate -> Molybdopterin + 5 H+ + 2 MoaD Protein with carboxylate  (cytosol)

49. Molybdopterin adenylyltransferase, EC 2.7.7.75
   ATP C10H12N5O13P3 + H+ + Molybdopterin -> Diphosphate + Adenylated molybdopterin  (cytosol)

50. Tungsten bispterin cofactor synthase
   Adenylated molybdopterin + Tungsten binding cofactor -> Tungsten bispterin cofactor + Copper + AMP C10H12N5O7P  (cytosol)

51. Tungsten bispterin guanine dinucleotide synthase (single GDP)
   Tungsten bispterin cofactor + GTP C10H12N5O14P3 + H+ -> Diphosphate + Tungsten bispterin cofactor mono-guanine dinucleotide  (cytosol)

52. Tungsten bispterin guanine dinucleotide synthase
   Tungsten bispterin cofactor mono-guanine dinucleotide + GTP C10H12N5O14P3 + H+ -> Tungsten bispterin cofactor guanine dinucleotide + Diphosphate  (cytosol)

53. Molybdenum cofactor synthase
   2 H+ + Molybdate + Adenylated molybdopterin -> Copper + H2O + AMP C10H12N5O7P + Molybdenum cofactor  (cytosol)

54. Molybdopterin guanine dinucleotide synthase
   GTP C10H12N5O14P3 + H+ + Molybdenum cofactor -> Molybdopterin guanine dinucleotide + Diphosphate  (cytosol)

55. 3,4-Dihydroxy-2-butanone-4-phosphate synthase, EC 4.1.99.12
   ru5p-D -> H+ + 3,4-dihydroxy-2-butanone 4-phosphate + Formate  (cytosol)

56. 2,3-dihydroxybenzoylserine hydrolase
   2,3-dihydroxybenzoylserine + H2O -> 2,3-Dihydroxybenzoate + ser-L  (cytosol)

57. Dihydroneopterin monophosphate dephosphorylase, EC 3.6.1, 3.6.1.-
   Dihydroneopterin monophosphate + H2O -> Phosphate + Dihydroneopterin  (cytosol)

58. Dihydroneopterin aldolase reversible, EC 4.1.2.25
   Dihydroneopterin <-> Glycolaldehyde + 6-hydroxymethyl dihydropterin  (cytosol)

59. 6-hydroxymethyl-dihydropterin pyrophosphokinase, EC 2.7.6.3
   6-hydroxymethyl dihydropterin + ATP C10H12N5O13P3 -> H+ + AMP C10H12N5O7P + 6-hydroxymethyl-dihydropterin pyrophosphate  (cytosol)

60. Dihydroneopterin epimerase
   Dihydroneopterin <-> Dihydromonapterin  (cytosol)

61. Dihydromonapterin reductase
   Dihydromonapterin + H+ + NADPH -> NADP+ + Tetrahydromonapterin  (cytosol)

62. 2-dehydropantoate 2-reductase, EC 1.1.1.169
   2-Dehydropantoate + H+ + NADPH -> NADP+ + (R)-Pantoate  (cytosol)

63. 1-Deoxy-D-xylulose kinase, EC 2.7.1
   ATP C10H12N5O13P3 + 1-deoxy-D-xylulose -> ADP C10H12N5O10P2 + H+ + 1-deoxy-D-xylulose 5-phosphate  (cytosol)

64. Erythrose 4-phosphate dehydrogenase, EC 1.2.1.72
   D-Erythrose 4-phosphate + H2O + NAD+ <-> 2 H+ + 4-Phospho-D-erythronate + NADH  (cytosol)

65. Erythronate 4-phosphate (4per) dehydrogenase, EC 1.1.1.290
   4-Phospho-D-erythronate + NAD+ <-> 2-Oxo-3-hydroxy-4-phosphobutanoate + H+ + NADH  (cytosol)

66. Enterochelin synthase
   3 (2,3-Dihydroxybenzoyl)adenylate + 3 L-seryl-AMP -> 9 H+ + Enterochelin + 6 AMP C10H12N5O7P  (cytosol)

67. FAD reductase, EC 1.5.1.36, 1.5.1.37, 1.5.1.45
   FAD + H+ + NADH -> FADH2 + NAD+  (cytosol)

68. FAD reductase, EC 1.5.1.30, 1.5.1.45
   FAD + H+ + NADPH -> NADP+ + FADH2  (cytosol)

69. GDP diphosphokinase, EC 2.7.6.5
   ATP C10H12N5O13P3 + GDP C10H12N5O11P2 -> Guanosine 3',5'-bis(diphosphate) + H+ + AMP C10H12N5O7P  (cytosol)

70. Guanosine-3',5'-bis(diphosphate) 3'-diphosphatase, EC 3.1.7.2
   H2O + Guanosine 3',5'-bis(diphosphate) -> Diphosphate + GDP C10H12N5O11P2  (cytosol)

71. Glutathione oxidoreductase, EC 1.8.1.7
   Oxidized glutathione + H+ + NADPH <-> 2 Reduced glutathione + NADP+  (cytosol)

72. Formaldehyde glutathione ligase (spontaneous), EC 4.4.1.22
   Formaldehyde + Reduced glutathione <-> Hydroxymethylglutathione  (cytosol)

73. Glutathione hydralase (periplasmic), EC 3.4.19, 3.4.19.13
   Reduced glutathione + H2O -> glu-L + Cys Gly C5H10N2O3S  (periplasm)

74. GTP cyclohydrolase I, EC 3.5.4.16
   GTP C10H12N5O14P3 + H2O -> 2-Amino-4-hydroxy-6-(erythro-1,2,3-trihydroxypropyl)dihydropteridine triphosphate + H+ + Formate  (cytosol)

75. 6-carboxy-5,6,7,8-tetrahydropterin synthase, EC 4.1.2.50
   2-Amino-4-hydroxy-6-(erythro-1,2,3-trihydroxypropyl)dihydropteridine triphosphate + H2O -> H+ + 6-carboxy-5,6,7,8-tetrahydropterin + Acetaldehyde + Inorganic triphosphate  (cytosol)

76. Dihydroneopterin triphosphate 2'-epimerase, EC 5.1.99.
   2-Amino-4-hydroxy-6-(erythro-1,2,3-trihydroxypropyl)dihydropteridine triphosphate <-> Dihydromonapterin-triphosphate  (cytosol)

77. GTP cyclohydrolase II (25drapp), EC 3.5.4.25
   GTP C10H12N5O14P3 + 3 H2O -> 2,5-Diamino-6-(ribosylamino)-4-(3H)-pyrimidinone 5'-phosphate + 2 H+ + Diphosphate + Formate  (cytosol)

78. Diaminohydroxyphosphoribosylaminopryrimidine deaminase (25drapp), EC 3.5.4.26
   2,5-Diamino-6-(ribosylamino)-4-(3H)-pyrimidinone 5'-phosphate + H+ + H2O -> 5-Amino-6-(5'-phosphoribosylamino)uracil + Ammonium  (cytosol)

79. 5-amino-6-(5-phosphoribosylamino)uracil reductase, EC 1.1.1.193
   5-Amino-6-(5'-phosphoribosylamino)uracil + H+ + NADPH -> NADP+ + 5-Amino-6-(5'-phosphoribitylamino)uracil  (cytosol)

80. Pyrimidine phosphatase, EC 3.1.3.-, 3.1.3.104
   5-Amino-6-(5'-phosphoribitylamino)uracil + H2O -> 4-(1-D-Ribitylamino)-5-aminouracil + Phosphate  (cytosol)

81. GTP diphosphokinase, EC 2.7.6.5
   ATP C10H12N5O13P3 + GTP C10H12N5O14P3 -> H+ + AMP C10H12N5O7P + Guanosine 3'-diphosphate 5'-triphosphate  (cytosol)

82. Guanosine-5'-triphosphate,3'-diphosphate diphosphatase, EC 3.6.1.11, 3.6.1.40
   Guanosine 3'-diphosphate 5'-triphosphate + H2O -> Guanosine 3',5'-bis(diphosphate) + H+ + Phosphate  (cytosol)

83. Hydroxyethylthiazole kinase, EC 2.7.1.50
   4-Methyl-5-(2-hydroxyethyl)-thiazole + ATP C10H12N5O13P3 -> ADP C10H12N5O10P2 + H+ + 4-Methyl-5-(2-phosphoethyl)-thiazole  (cytosol)

84. Hydroxymethylpyrimidine kinase (ATP), EC 2.7.1.49
   4-Amino-5-hydroxymethyl-2-methylpyrimidine + ATP C10H12N5O13P3 -> ADP C10H12N5O10P2 + H+ + 4-Amino-2-methyl-5-phosphomethylpyrimidine  (cytosol)

85. Isochorismate synthase, EC 5.4.4.2
   Chorismate <-> Isochorismate  (cytosol)

86. Lipoate-ATP adenylate transferase, EC 2.7.7.63, 6.3.1.20
   ATP C10H12N5O13P3 + Lipoate -> Diphosphate + Lipoyl-AMP  (cytosol)

87. Lipoyl-adenylate protein ligase
   Lipoyl-AMP -> AMP C10H12N5O7P + Lipoate (protein bound)  (cytosol)

88. Lipoyl(octanoyl) transferase
   H+ + Octanoyl-ACP (n-C8:0ACP) -> Octanoate (protein bound) + ACP  (cytosol)

89. Malonyl-CoA methyltransferase
   S-Adenosyl-L-methionine + Malonyl CoA C24H33N7O19P3S -> Malonyl-CoA methyl ester + S-Adenosyl-L-homocysteine  (cytosol)

90. 3-Oxo-glutaryl-[ACP] methyl ester synthase
   H+ + Malonyl-[acyl-carrier protein] + Malonyl-CoA methyl ester -> CO2 + 3-Oxo-glutaryl-[acyl-carrier protein] methyl ester + CoA  (cytosol)

91. 3-Oxo-glutaryl-[ACP] methyl ester reductase
   H+ + NADPH + 3-Oxo-glutaryl-[acyl-carrier protein] methyl ester -> NADP+ + 3-Hydroxyglutaryl-[acyl-carrier protein] methyl ester  (cytosol)

92. 3-Oxo-glutaryl-[ACP] methyl ester dehydratase, EC 4.2.1.59
   3-Hydroxyglutaryl-[acyl-carrier protein] methyl ester -> H2O + Enoylglutaryl-[acyl-carrier protein] methyl ester  (cytosol)

93. Enoylglutaryl-[ACP] methyl ester reductase, EC 1.3.1.10
   Enoylglutaryl-[acyl-carrier protein] methyl ester + H+ + NADPH -> NADP+ + Glutaryl-[acyl-carrier protein] methyl ester  (cytosol)

94. 3-Oxo-pimeloyl-[ACP] methyl ester synthase
   Glutaryl-[acyl-carrier protein] methyl ester + H+ + Malonyl-[acyl-carrier protein] -> CO2 + ACP + 3-Oxo-pimeloyl-[acyl-carrier protein] methyl ester  (cytosol)

95. 2-C-methyl-D-erythritol 4-phosphate cytidylyltransferase, EC 2.7.7.60
   2-C-methyl-D-erythritol 4-phosphate + CTP C9H12N3O14P3 + H+ -> 4-(cytidine 5'-diphospho)-2-C-methyl-D-erythritol + Diphosphate  (cytosol)

96. 4-(cytidine 5'-diphospho)-2-C-methyl-D-erythritol kinase, EC 2.7.1.148
   4-(cytidine 5'-diphospho)-2-C-methyl-D-erythritol + ATP C10H12N5O13P3 -> ADP C10H12N5O10P2 + H+ + 2-phospho-4-(cytidine 5'-diphospho)-2-C-methyl-D-erythritol  (cytosol)

97. 2-C-methyl-D-erythritol 2,4-cyclodiphosphate synthase, EC 4.6.1.12
   2-phospho-4-(cytidine 5'-diphospho)-2-C-methyl-D-erythritol -> CMP C9H12N3O8P + 2-C-methyl-D-erythritol 2,4-cyclodiphosphate  (cytosol)

98. 2C-methyl-D-erythritol 2,4 cyclodiphosphate dehydratase
   2-C-methyl-D-erythritol 2,4-cyclodiphosphate + 2 Flavodoxin reduced + H+ -> 2 Flavodoxin semi oxidized + H2O + 1-hydroxy-2-methyl-2-(E)-butenyl 4-diphosphate  (cytosol)

99. 1-hydroxy-2-methyl-2-(E)-butenyl 4-diphosphate reductase (dmpp), EC 1.17.1.2
   H+ + 1-hydroxy-2-methyl-2-(E)-butenyl 4-diphosphate + NADH -> Dimethylallyl diphosphate + H2O + NAD+  (cytosol)

100. Dimethylallyltranstransferase, EC 2.5.1.1
   Dimethylallyl diphosphate + Isopentenyl diphosphate -> Diphosphate + Geranyl diphosphate  (cytosol)

101. Geranyltranstransferase, EC 2.5.1.10
   Geranyl diphosphate + Isopentenyl diphosphate -> Farnesyl diphosphate + Diphosphate  (cytosol)

102. Heme O synthase, EC 2.5.1.-
   Farnesyl diphosphate + H2O + Protoheme C34H30FeN4O4 -> Diphosphate + Heme O C49H56FeN4O5  (cytosol)

103. Octaprenyl pyrophosphate synthase, EC 2.5.1.90
   Farnesyl diphosphate + 5 Isopentenyl diphosphate -> All-trans-Octaprenyl diphosphate + 5 Diphosphate  (cytosol)

104. Undecaprenyl diphosphate synthase, EC 2.5.1, 2.5.1.31, 2.5.1.
   Farnesyl diphosphate + 8 Isopentenyl diphosphate -> Undecaprenyl diphosphate + 8 Diphosphate  (cytosol)

105. Isopentenyl-diphosphate D-isomerase, EC 5.3.3.2
   Isopentenyl diphosphate <-> Dimethylallyl diphosphate  (cytosol)

106. 1-hydroxy-2-methyl-2-(E)-butenyl 4-diphosphate reductase (ipdp), EC 1.17.1.2
   H+ + 1-hydroxy-2-methyl-2-(E)-butenyl 4-diphosphate + NADH -> H2O + Isopentenyl diphosphate + NAD+  (cytosol)

107. NAD kinase, EC 2.7.1.23
   ATP C10H12N5O13P3 + NAD+ -> ADP C10H12N5O10P2 + NADP+ + H+  (cytosol)

108. NAD nucleosidase, EC 3.2.2.5, 3.2.2.6, 3.5.1.-
   H2O + NAD+ -> H+ + Nicotinamide + ADPribose C15H21N5O14P2  (cytosol)

109. NADP phosphatase, EC 3.1.3.-, 3.1.3.1, 3.1.3.2
   H2O + NADP+ -> Phosphate + NAD+  (cytosol)

110. NAD synthase (nh3), EC 6.3.1.5, 6.3.5.1
   ATP C10H12N5O13P3 + Deamino-NAD+ + Ammonium -> H+ + Diphosphate + NAD+ + AMP C10H12N5O7P  (cytosol)

111. Nicotinic acid mononucleotide pyrophosphorylase, EC 6.3.4.21
   ATP C10H12N5O13P3 + H2O + Nicotinate + 5-Phospho-alpha-D-ribose 1-diphosphate -> ADP C10H12N5O10P2 + Diphosphate + Phosphate + Nicotinate D-ribonucleotide  (cytosol)

112. Nicotinamide-nucleotide adenylyltransferase, EC 2.7.7.1, 2.7.7.18
   ATP C10H12N5O13P3 + H+ + NMN C11H14N2O8P -> Diphosphate + NAD+  (cytosol)

113. Nicotinamide-nucleotide amidase, EC 3.5.1.42
   H2O + NMN C11H14N2O8P -> Ammonium + Nicotinate D-ribonucleotide  (cytosol)

114. Octanoate non-lipoylated apo domain ligase
   ATP C10H12N5O13P3 + H+ + Octanoate (n-C8:0) -> Octanoate (protein bound) + Diphosphate + AMP C10H12N5O7P  (cytosol)

115. Octaprenyl-hydroxybenzoate decarboxylase, EC 4.1.1.98
   3-Octaprenyl-4-hydroxybenzoate + H+ -> CO2 + 2-Octaprenylphenol  (cytosol)

116. 2-Octaprenylphenol hydroxylase
   2-Octaprenylphenol + 0.5 O2 -> 2-Octaprenyl-6-hydroxyphenol  (cytosol)

117. 2-octaprenyl-6-hydroxyphenol methylase, EC 2.1.1.222
   2-Octaprenyl-6-hydroxyphenol + S-Adenosyl-L-methionine -> H+ + 2-Octaprenyl-6-methoxyphenol + S-Adenosyl-L-homocysteine  (cytosol)

118. 2-octaprenyl-6-methoxyphenol hydroxylase
   2-Octaprenyl-6-methoxyphenol + 0.5 O2 -> 2-Octaprenyl-6-methoxy-1,4-benzoquinol  (cytosol)

119. 2-Octaprenyl-6-methoxy-benzoquinol methylase, EC 2.1.1.201
   2-Octaprenyl-6-methoxy-1,4-benzoquinol + S-Adenosyl-L-methionine -> H+ + 2-Octaprenyl-3-methyl-6-methoxy- 1,4-benzoquinol + S-Adenosyl-L-homocysteine  (cytosol)

120. 2-Octaprenyl-3-methyl-6-methoxy-1,4-benzoquinol hydroxylase
   2-Octaprenyl-3-methyl-6-methoxy- 1,4-benzoquinol + 0.5 O2 -> 2-Octaprenyl-3-methyl-5-hydroxy-6-methoxy-1,4-benzoquinol  (cytosol)

121. 3-Dimethylubiquinonol 3-methyltransferase, EC 2.1.1.64
   2-Octaprenyl-3-methyl-5-hydroxy-6-methoxy-1,4-benzoquinol + S-Adenosyl-L-methionine -> H+ + Ubiquinol-8 + S-Adenosyl-L-homocysteine  (cytosol)

122. 2-octaprenyl-6-methoxyphenol hydroxylase (anaerobic)
   2-Octaprenyl-6-methoxyphenol + 2 ATP C10H12N5O13P3 + 3 H2O + NAD+ -> 2 ADP C10H12N5O10P2 + 3 H+ + 2-Octaprenyl-6-methoxy-1,4-benzoquinol + 2 Phosphate + NADH  (cytosol)

123. 2-Octaprenylphenol hydroxylase (anaerobic)
   2-Octaprenylphenol + 2 ATP C10H12N5O13P3 + 3 H2O + NAD+ -> 2 ADP C10H12N5O10P2 + 3 H+ + 2 Phosphate + 2-Octaprenyl-6-hydroxyphenol + NADH  (cytosol)

124. 3-Oxo-pimeloyl-[ACP] methyl ester dehydratase, EC 4.2.1.59
   3-Hydroxypimeloyl-[acyl-carrier protein] methyl ester -> Enoylpimeloyl-[acyl-carrier protein] methyl ester + H2O  (cytosol)

125. Enoylpimeloyl-[ACP] methyl ester reductase, EC 1.3.1.10
   Enoylpimeloyl-[acyl-carrier protein] methyl ester + H+ + NADPH -> Pimeloyl-[acyl-carrier protein] methyl ester + NADP+  (cytosol)

126. Pantothenate kinase, EC 2.7.1.33
   ATP C10H12N5O13P3 + (R)-Pantothenate -> ADP C10H12N5O10P2 + H+ + D-4'-Phosphopantothenate  (cytosol)

127. Phosphopantothenate-cysteine ligase, EC 6.3.2.5
   D-4'-Phosphopantothenate + CTP C9H12N3O14P3 + cys-L -> H+ + N-((R)-4-Phosphopantothenoyl)-L-cysteine + Diphosphate + CMP C9H12N3O8P  (cytosol)

128. Phosphopantothenoylcysteine decarboxylase, EC 4.1.1.36
   N-((R)-4-Phosphopantothenoyl)-L-cysteine + H+ -> CO2 + Pantetheine 4'-phosphate  (cytosol)

129. Pantetheine-phosphate adenylyltransferase, EC 2.7.7.3
   ATP C10H12N5O13P3 + H+ + Pantetheine 4'-phosphate -> Dephospho-CoA + Diphosphate  (cytosol)

130. Dephospho-CoA kinase, EC 2.7.1.24
   ATP C10H12N5O13P3 + Dephospho-CoA -> ADP C10H12N5O10P2 + H+ + CoA  (cytosol)

131. Triphosphoribosyl-dephospho-CoA synthase, EC 2.4.2.52
   ATP C10H12N5O13P3 + Dephospho-CoA -> 2'-(5''-triphosphoribosyl)-3'-dephospho-CoA + Adenine  (cytosol)

132. Pyridoxal kinase, EC 2.7.1.35
   ATP C10H12N5O13P3 + Pyridoxal -> ADP C10H12N5O10P2 + H+ + Pyridoxal 5'-phosphate  (cytosol)

133. Pyridoxine kinase, EC 2.7.1.35
   ATP C10H12N5O13P3 + Pyridoxine -> ADP C10H12N5O10P2 + H+ + Pyridoxine 5'-phosphate  (cytosol)

134. Riboflavin synthase, EC 2.5.1.9
   2 6,7-Dimethyl-8-(1-D-ribityl)lumazine -> 4-(1-D-Ribitylamino)-5-aminouracil + Riboflavin C17H20N4O6  (cytosol)

135. Flavin reductase, EC 1.5.1.30, 1.5.1.41
   H+ + NADPH + Riboflavin C17H20N4O6 -> NADP+ + Reduced riboflavin  (cytosol)

136. Flavin reductase (NAD), EC 1.5.1.36, 1.5.1.41
   H+ + NADH + Riboflavin C17H20N4O6 -> Reduced riboflavin + NAD+  (cytosol)

137. Riboflavin kinase, EC 2.7.1.26
   ATP C10H12N5O13P3 + Riboflavin C17H20N4O6 -> ADP C10H12N5O10P2 + H+ + FMN C17H19N4O9P  (cytosol)

138. FMN adenylyltransferase, EC 2.7.7.2
   ATP C10H12N5O13P3 + FMN C17H19N4O9P + H+ -> Diphosphate + FAD  (cytosol)

139. FMN reductase, EC 1.5.1.-, 1.5.1.36, 1.5.1.39
   FMN C17H19N4O9P + H+ + NADH -> Reduced FMN + NAD+  (cytosol)

140. FMN reductase, EC 1.5.1.-, 1.5.1.38, 1.5.1.39
   FMN C17H19N4O9P + H+ + NADPH -> NADP+ + Reduced FMN  (cytosol)

141. Alpha-ribazole 5-phosphate phosphatase, EC 3.1.3.73
   N1-(5-Phospho-alpha-D-ribosyl)-5,6-dimethylbenzimidazole + H2O -> N1-(alpha-D-ribosyl)-5,6-dimethylbenzimidazole + Phosphate  (cytosol)

142. SUF [4Fe-4S] Transfer
   4 H+ + sufbcd-4fe4s -> SufBCD scaffold complex + [4Fe-4S] iron-sulfur cluster  (cytosol)

143. Iron-sulfur cluster damage (nitrous oxide, spontaneous)
   2 [4Fe-4S] iron-sulfur cluster + 2 H+ + 2 Nitric oxide -> 2 Iron (Fe3+) + 2 [3Fe-4S] damaged iron-sulfur cluster + H2O + Nitrous oxide  (cytosol)

144. Fe(III) reduction
   FADH2 + 2 Iron (Fe3+) -> 2 H+ + 2 Fe2+ + FAD  (cytosol)

145. Ferrochelatase, EC 4.99.1.1
   Fe2+ + Protoporphyrin -> 2 H+ + Protoheme C34H30FeN4O4  (cytosol)

146. ISC [2Fe-2S] Synthesis
   FADH2 + 2 Fe2+ + 2 IscS with bound sulfur + IscU scaffold protein -> 6 H+ + FAD + iscu-2fe2s + 2 IscS sulfur acceptor protein  (cytosol)

147. ISC Cysteine desulfuration
   cys-L + IscS sulfur acceptor protein -> ala-L + IscS with bound sulfur  (cytosol)

148. 8-amino-7-oxononanoate synthase, EC 2.3.1.47
   ala-L + Pimeloyl-[acyl-carrier protein] -> CO2 + ACP + 8-Amino-7-oxononanoate  (cytosol)

149. Adenosylmethionine-8-amino-7-oxononanoate transaminase, EC 2.6.1.62
   8-Amino-7-oxononanoate + S-Adenosyl-L-methionine <-> 7,8-Diaminononanoate + S-Adenosyl-4-methylthio-2-oxobutanoate  (cytosol)

150. Dethiobiotin synthase, EC 6.3.3.3
   ATP C10H12N5O13P3 + CO2 + 7,8-Diaminononanoate -> ADP C10H12N5O10P2 + 3 H+ + Phosphate + Dethiobiotin  (cytosol)

151. Biotin synthase
   [2Fe-2S] iron-sulfur cluster + S-Adenosyl-L-methionine + Dethiobiotin -> H+ + Biotin + dad-5 + [2Fe-1S] desulfurated iron-sulfur cluster + met-L  (cytosol)

152. ISC [2Fe-2S] regeneration
   [2Fe-1S] desulfurated iron-sulfur cluster + IscS with bound sulfur + IscU scaffold protein -> 4 H+ + iscu-2fe2s + IscS sulfur acceptor protein  (cytosol)

153. ISC [2Fe-2S] Synthesis II
   FADH2 + 2 Fe2+ + 2 IscS with bound sulfur + iscu-2fe2s -> 6 H+ + iscu-2fe2s2 + FAD + 2 IscS sulfur acceptor protein  (cytosol)

154. ISC [4Fe-4S] Reduction
   FADH2 + 2 H+ + iscu-2fe2s2 -> iscu-4fe4s + FAD  (cytosol)

155. ISC [4Fe-4S] Transfer
   4 H+ + iscu-4fe4s -> IscU scaffold protein + [4Fe-4S] iron-sulfur cluster  (cytosol)

156. 5'-deoxyadenosine nuclosidase
   dad-5 + H2O -> 5'-deoxyribose + Adenine  (cytosol)

157. SUF [2Fe-2S] Synthesis
   ATP C10H12N5O13P3 + FADH2 + 2 Fe2+ + H2O + SufBCD scaffold complex + 2 SufSE with bound sulfur -> ADP C10H12N5O10P2 + 7 H+ + 2 SufSE sulfur acceptor complex + Phosphate + FAD + sufbcd-2fe2s  (cytosol)

158. SUF [2Fe-2S] Synthesis II
   ATP C10H12N5O13P3 + FADH2 + 2 Fe2+ + H2O + sufbcd-2fe2s + 2 SufSE with bound sulfur -> ADP C10H12N5O10P2 + 7 H+ + 2 SufSE sulfur acceptor complex + Phosphate + FAD + sufbcd-2fe2s2  (cytosol)

159. SUF Cysteine desulfuration
   cys-L + SufSE sulfur acceptor complex -> ala-L + SufSE with bound sulfur  (cytosol)

160. SUF [2Fe-2S] Transfer
   4 H+ + sufbcd-2fe2s -> SufBCD scaffold complex + [2Fe-2S] iron-sulfur cluster  (cytosol)

161. Sirohydrochlorin ferrochelatase, EC 4.99.1.4
   Fe2+ + Sirohydrochlorin -> 3 H+ + Siroheme C42H36FeN4O16  (cytosol)

162. S-Formylglutathione hydralase, EC 3.1.2.12
   S-Formylglutathione + H2O -> Reduced glutathione + H+ + Formate  (cytosol)

163. Thiamine kinase, EC 2.7.1.89
   ATP C10H12N5O13P3 + Thiamin -> ADP C10H12N5O10P2 + H+ + Thiamin monophosphate  (cytosol)

164. Tyrosine lyase, EC 4.1.99.19
   S-Adenosyl-L-methionine + NADPH + tyr-L -> NADP+ + H+ + P-Cresol + dad-5 + Dehydroglycine + met-L  (cytosol)

165. Uroporphyrinogen-III synthase, EC 4.2.1.75
   Hydroxymethylbilane -> Uroporphyrinogen III + H2O  (cytosol)

166. Uroporphyrinogen methyltransferase, EC 2.1.1.107
   2 S-Adenosyl-L-methionine + Uroporphyrinogen III -> H+ + Dihydrosirohydrochlorin + 2 S-Adenosyl-L-homocysteine  (cytosol)

167. Uroporphyrinogen decarboxylase (uroporphyrinogen III), EC 4.1.1.37
   4 H+ + Uroporphyrinogen III -> Coproporphyrinogen III + 4 CO2  (cytosol)

168. Coproporphyrinogen oxidase (O2 required), EC 1.3.3.3
   Coproporphyrinogen III + 2 H+ + O2 -> 2 CO2 + 2 H2O + Protoporphyrinogen IX  (cytosol)

169. Protoporphyrinogen oxidase (aerobic), EC 1.3.3.4
   1.5 O2 + Protoporphyrinogen IX -> 3 H2O + Protoporphyrin  (cytosol)

170. Protoporphyrinogen oxidase (anaerobic), EC 1.3.3.4
   3 Fumarate + Protoporphyrinogen IX -> 3 Succinate + Protoporphyrin  (cytosol)

171. Oxygen Independent coproporphyrinogen-III oxidase, EC 1.3.98.3, 1.3.99.22
   2 S-Adenosyl-L-methionine + Coproporphyrinogen III -> 2 CO2 + 2 dad-5 + Protoporphyrinogen IX + 2 met-L  (cytosol)

Subsystem: Cofactor and Prosthetic Group Biosynthesis